Sulfur metabolism in an organism or community that the file does not name
Subsystem of SRR9220474.asm1 (Gibbons-Lab/2021_microbiome_course_data), a genome-scale metabolic model of an organism or community that the file does not name. It holds 3 reactions.
The model file names no subsystems; reactions are grouped by the subsystem or pathway that their identifiers have in BiGG, VMH, KEGG or MetaCyc, so a group may be only a fragment of its pathway.

reaction | equation | compartment | EC | gene rule | PMID
Aminoacetaldehyde oxidation | Aminoacetaldehyde + H2O + NAD+ ⇌ Glycine + 2 H+ + NADH | cytosol | - | - | -
Metanesulfonate reductase  NADPH2 | Methanethiol + 3 H2O + 3 NADP+ ⇌ 4 H+ + Methanesulfonate + 3 NADPH | cytosol | 1.8.2.2 | - | -
PAPSSH | 2 H+ + Adenosine 3',5'-bisphosphate + Sulfate ⇌ H2O + 3'-Phosphoadenylyl sulfate | cytosol | 3.6.2.2 | - | -